Pathway: Sulfur cycle - Methanothrix soehngenii
KEGG pathway mcj01320
Organism: Methanothrix soehngenii (Prokaryotes > Archaea > Methanobacteriota > Methanothrix)
Derived from the reference map by orthology, which does not show that the pathway is active here.
Class: Pathway map

Sulfur is one of the six most common chemical elements CHNOPS that constitute living organisms. This map shows a biogeochemical cycle of sulfur compounds and how different microorganisms are responsible for chemical transformations under different environments including atmospheric, hydrospheric and lithospheric environments. Details of chemical reactions and responsible enzymes are shown in map00920 for Sulfur metabolism. Here chemical transformations are represented by KEGG modules, including sulfur reduction from elemental sulfur to hydrogen sulfide by sulfur-reducing bacteria and archaea, sulfide oxidation from hydrogen sulfide to elemental sulfur by sulfur-oxidizing phototrophs, sulfur oxidataion from thiosulfate to sulfate by sulfur-oxidizing chemotrophs, dissimilatory sulfate reduction by sulfate-reducing bacteria and archaea, and assimilatory sulfate reduction by both prokaryotes and eukaryotes excluding animals.

Reactions
- Adenylyl sulfate => 3'-Phosphoadenylyl sulfate. ATP + Adenylyl sulfate <=> ADP + 3'-Phosphoadenylyl sulfate (R00509, EC 2.7.1.25). Catalysed by adenylylsulfate kinase: MCON_2909.
- 3'-Phosphoadenylyl sulfate => Sulfite. Thioredoxin + 3'-Phosphoadenylyl sulfate <=> Thioredoxin disulfide + Sulfite + Adenosine 3',5'-bisphosphate (R02021, EC 1.8.4.8). Catalysed by phosphoadenosine phosphosulfate reductase: MCON_2461.
